A KEGG organism pathway
Organism: Streptomyces sp. 11-1-2 (Prokaryotes > Bacteria > Actinomycetota > Streptomyces)
The steps and any description are KEGG's general ones. This genome's genes are matched to them by orthology.
Only part of this genome's gene assignments is listed here.

## Reactions
* 3-Hydroxy-L-kynurenine => 3-Hydroxyanthranilate. 3-Hydroxy-L-kynurenine + H2O <=> 3-Hydroxyanthranilate + L-Alanine (R02668, EC 3.7.1.3). Catalysed by kynureninase: kynU (CGL27_25505).
* 3-Hydroxyanthranilate => Cinnavalininate. 2 3-Hydroxyanthranilate + 4 Oxygen <=> Cinnavalininate + 2 Superoxide + 2 Hydrogen peroxide + 2 H+ (R02670, EC 1.11.1.21). Catalysed by catalase-peroxidase: katG (CGL27_39990).
* (Indol-3-yl)acetamide => Indole-3-acetate. (Indol-3-yl)acetamide + H2O <=> Indole-3-acetate + Ammonia (R03096, EC 3.5.1.4). Catalysed by amidase: CGL27_08015.
* 3-Indoleacetonitrile => (Indol-3-yl)acetamide. (Indol-3-yl)acetamide <=> 3-Indoleacetonitrile + H2O (R04020, EC 4.2.1.84). Catalysed by nitrile hydratase subunit alpha: nthA (CGL27_06200); nitrile hydratase subunit beta: nthB (CGL27_06205).
* L-Formylkynurenine => Formylanthranilate. L-Formylkynurenine + H2O <=> Formylanthranilate + L-Alanine (R03936, EC 3.7.1.3). Catalysed by kynureninase: kynU.
* L-Kynurenine => Anthranilate. L-Kynurenine + H2O <=> Anthranilate + L-Alanine (R00987, EC 3.7.1.3). Catalysed by kynureninase: kynU.
* 2-Oxoadipate => Glutaryl-CoA. 2-Oxoadipate + CoA + NAD+ <=> Glutaryl-CoA + CO2 + NADH + H+ (R01933, EC 1.2.1.-). Catalysed by dihydrolipoyl dehydrogenase: lpdA (CGL27_14690), lpdA (CGL27_45030).

This pathway is Tryptophan metabolism - Streptomyces sp. 11-1-2.
KEGG pathway strq00380
Class: Metabolism > Amino acid metabolism
